Results_151012_ethanol_0.25_iMM904_NADcorrected_1127_FTHFLm_YPEtoh_g_m_n_c (tlawrence3/Tasmanian-Devil): Transport, Endoplasmic Reticular
Organism: Saccharomyces cerevisiae S288C
8 reactions.
The model file names no subsystems; reactions are grouped by the subsystem or pathway that their identifiers have in BiGG, VMH, KEGG or MetaCyc, so a group may be only a fragment of its pathway.

- 6 phospho D glucono 1 5 lactone [cytosol] ⇌ 6 phospho D glucono 1 5 lactone [endoplasmic reticulum]. 6 phospho D glucono 1 5 lactone endoplasmic reticular transport via diffusion, no gene assigned.
- Dolichol_phosphate [cytosol] ⇌ Dolichol_phosphate [endoplasmic reticulum]. Dolichol phosphate endoplasmic reticular transport via proton symport, no gene assigned.
- Ergosterol [endoplasmic reticulum] ⇌ Ergosterol [cytosol]. Ergosterol endoplasmic reticular transport, no gene assigned.
- Ergosta 5 7 22 24 28 tetraen 3beta ol [cytosol] ⇌ Ergosta 5 7 22 24 28 tetraen 3beta ol [endoplasmic reticulum]. Ergosta 5 6 22 24  28  tetraen 3beta ol endoplamic reticular transport, no gene assigned.
- D Glucose 6 phosphate [cytosol] ⇌ D Glucose 6 phosphate [endoplasmic reticulum]. Glucose 6 phosphate endoplasmic reticular transport via diffusion, no gene assigned.
- Mannan [cytosol] ⇌ Mannan [endoplasmic reticulum]. Mannan endoplasmic reticulum transport via diffusion, no gene assigned.
- S Squalene 2 3 epoxide [endoplasmic reticulum] ⇌ S Squalene 2 3 epoxide [cytosol]. Squalene 2 3 epoxide endoplamic reticular transport, no gene assigned.
- Squalene [cytosol] ⇌ Squalene [endoplasmic reticulum]. Squalene endoplamic reticular transport, no gene assigned.